One subsystem of SRR9219851.asm1 (Gibbons-Lab/2021_microbiome_course_data), a genome-scale metabolic model of an organism or community that the file does not name: 20 reactions and 46 genes.
The model file names no subsystems; reactions are grouped by the subsystem or pathway that their identifiers have in BiGG, VMH, KEGG or MetaCyc, so a group may be only a fragment of its pathway.

1. AADb
   Acetate + ATP ⇌ Acetyl-adenylate + Diphosphate  (cytosol)
   Genes: k141_108_99

2. AADa
   Acetyl-adenylate + CoA ⇌ Acetyl-CoA + AMP  (cytosol)
   Genes: k141_108_99

3. Acetaldehyde dehydrogenase (acetylating), EC 1.2.1.10
   Acetaldehyde + CoA + NAD+ ⇌ Acetyl-CoA + H+ + NADH  (cytosol)
   Genes: k141_151_13 or k141_331_23 or k141_351_13 or k141_99_5

4. Phosphotransacetylase, EC 2.3.1.8
   Acetyl-CoA + Phosphate ⇌ Acetyl phosphate + CoA  (cytosol)
   Genes: k141_112_21 or k141_151_16 or k141_337_4

5. Acetate kinase, EC 2.7.2.1, 2.7.2.15
   Acetate + ATP ⇌ Acetyl phosphate + ADP  (cytosol)
   Genes: k141_112_20 or k141_193_20 or k141_209_9 or k141_82_25

6. Succinyl-CoA:acetate CoA transferase, EC 2.8.3.18
   Acetate + Succinyl-CoA ⇌ Acetyl-CoA + Succinate  (cytosol)
   Genes: k141_132_4

7. 2-alpha-Hydroxyethylthiamine diphosphate lipoamide
   Hydroxy ethyl Thiamin diphosphate + Lipoamide ⇌ S-Acetyldihydrolipoamide + Thiamine diphosphate  (cytosol)
   Genes: k141_317_23

8. Acetyl-CoA synthetase, EC 6.2.1.1
   Acetate + ATP + CoA → Acetyl-CoA + AMP + Diphosphate  (cytosol)
   Genes: k141_108_99

9. Alcohol dehydrogenase (L-lactaldehyde), EC 1.1.1.21, 1.1.1.6, 1.1.1.78
   L-Lactaldehyde + NAD+ ⇌ H+ + Methylglyoxal + NADH  (cytosol)
   Genes: k141_322_18 or k141_99_10

10. Aldose reductase (acetol)
   Acetol cytosol + H+ + NADPH → (S)-Propane-1,2-diol + NADP+  (cytosol)
   Genes: k141_209_3 or k141_331_24

11. (S)-Malate:(acceptor) oxidoreductase, EC 1.1.5.4
   FAD + L-Malate → FADH2 + Oxaloacetate  (cytosol)
   Genes: k141_197_20

12. Oxaloacetate decarboxylase, EC 1.1.1.38, 1.1.1.40, 4.1.1.3
   H+ + Oxaloacetate → CO2 + Pyruvate  (cytosol)
   Genes: k141_337_4 or k141_82_26

13. D-lactate dehydrogenase, EC 1.1.1.28
   D-Lactate + NAD+ ⇌ H+ + NADH + Pyruvate  (cytosol)
   Genes: k141_28_4 or k141_324_2 or k141_55_9 or k141_84_6

14. Pyruvate formate lyase, EC 2.3.1.54
   CoA + Pyruvate → Acetyl-CoA + Formate  (cytosol)
   Genes: k141_10_6 or k141_209_15 or k141_42_4 or (k141_10_6 and k141_42_3) or (k141_175_10 and k141_175_9) or (k141_193_19 and k141_42_3) or (k141_209_15 and k141_209_16) or (k141_209_16 and k141_25_19) or (k141_25_18 and k141_25_19) or (k141_42_3 and k141_42_4) or (k141_10_6 and k141_42_3 and k141_42_4)

15. Pyruvate flavodoxin oxidoreductase, EC 1.2.7.-, 1.2.7.1
   CoA + Flavodoxin (oxidized) - obsolete + H+ + Pyruvate → Acetyl-CoA + CO2 + Flavodoxin (reduced) - obsolete  (cytosol)
   Genes: (k141_132_30 and k141_324_5) or (k141_217_38 and k141_324_5)

16. D-Lactaldehyde NAD+ oxidoreductase (glutathione-formylating)
   Reduced glutathione + D-Lactaldehyde + NAD+ ⇌ H+ + (R)-S-Lactoylglutathione + NADH  (cytosol)
   Genes: k141_99_10

17. L LACD
   2 Ferricytochrome c C42H52FeN8O6S2 + L-Lactate → 2 Ferrocytochrome c C42H53FeN8O6S2 + Pyruvate  (cytosol)
   Genes: k141_218_58

18. Sodium transport out via ABC system, EC 3.6.3.15, 3.6.3.7
   ATP [cytosol] + H2O [cytosol] + Sodium [cytosol] → ADP [cytosol] + H+ [cytosol] + Sodium [extracellular space] + Phosphate [cytosol]
   Genes: k141_224_31

19. Alcohol dehydrogenase  reverse rxn  acetaldehyde   ethanol, EC 1.1.1.1, 1.1.1.71
   Acetaldehyde + H+ + NADH ⇌ Ethanol + NAD+  (cytosol)
   Genes: k141_10_42 or k141_180_5 or k141_259_10 or k141_339_22 or k141_53_22 or k141_57_29 or k141_99_10

20. Alcohol dehydrogenase (ethanol), EC 1.1.1.1, 1.1.1.71
   Ethanol + NAD+ ⇌ Acetaldehyde + H+ + NADH  (cytosol)
   Genes: k141_151_11 or k141_209_3 or k141_259_10 or k141_351_13 or k141_57_29 or k141_99_10

Subsystem: Pyruvate metabolism